A KEGG organism pathway
Organism: Klebsiella michiganensis M1 (Prokaryotes > Bacteria > Enterobacteria > Klebsiella)
Genes are placed on KEGG's reference pathway by orthology. The organism may not use every step.

[Reactions]
- 3-Oxo-OPC8-CoA => OPC6-CoA. OPC6-CoA + Acetyl-CoA <=> CoA + 3-Oxo-OPC8-CoA (R07891, EC 2.3.1.16). Catalysed by acetyl-CoA acyltransferase: fadA (HR38_06435).
- 3-Oxo-OPC6-CoA => OPC4-CoA. OPC4-CoA + Acetyl-CoA <=> CoA + 3-Oxo-OPC6-CoA (R07895, EC 2.3.1.16). Catalysed by acetyl-CoA acyltransferase: fadA.
- 3-Oxo-OPC4-CoA => (+)-7-Isojasmonic acid CoA. (+)-7-Isojasmonic acid CoA + Acetyl-CoA <=> CoA + 3-Oxo-OPC4-CoA (R07899, EC 2.3.1.16). Catalysed by acetyl-CoA acyltransferase: fadA.
- Phosphatidylcholine => (9Z,12Z,15Z)-Octadecatrienoic acid. Phosphatidylcholine + H2O <=> 1-Acyl-sn-glycero-3-phosphocholine + (9Z,12Z,15Z)-Octadecatrienoic acid (R07859, EC 3.1.1.4). Catalysed by phospholipase A1/A2: HR38_06310.
- Phosphatidylcholine => (9Z,12Z,15Z)-Octadecatrienoic acid. Phosphatidylcholine + H2O <=> 2-Acyl-sn-glycero-3-phosphocholine + (9Z,12Z,15Z)-Octadecatrienoic acid (R07860, EC 3.1.1.32). Catalysed by phospholipase A1/A2: HR38_06310.

This pathway is alpha-Linolenic acid metabolism - Klebsiella michiganensis M1.
KEGG pathway kom00592
Class: Metabolism > Lipid metabolism
